One subsystem of Path2Models BMID000000141448, a genome-scale metabolic model of Staphylococcus aureus subsp. aureus MSHR1132: 6 reactions and 9 genes.
The model assigns no subsystems; reactions are grouped by the KEGG pathway of their KEGG reaction, so a group may be only a fragment of its pathway. Arrows are two-way because the pipeline did not curate directions.

reaction | equation | compartment | EC | gene rule | PMID
R03898 | H2O + citraconate(2-) ⇌ D-erythro-3-methylmalate(2-) | intracellular | 4.2.1.35 | leuC or leuD | -
(2R,3S)-3-methylmalate:NAD+ oxidoreductase | NADH(2-) + CO(2) + 2-oxobutanoate ⇌ D-erythro-3-methylmalate(2-) + NAD(+) | intracellular | 1.1.1.85, 1.1.1.n5 | leuB | -
(R)-2-Methylmalate hydro-lyase | H2O + citraconate(2-) ⇌ D-citramalate(2-) | intracellular | 4.2.1.35 | leuC or leuD | -
pyruvate:pyruvate acetaldehydetransferase (decarboxylating) | H(+) + 2 pyruvate ⇌ CO(2) + 2-acetyllactate | intracellular | 2.2.1.6, 4.1.3.18 | ilvB or SAMSHR1132_RS09980 or alsS | -
2-Acetolactate carboxy-lyase | H(+) + 2-acetyllactate ⇌ CO(2) + (R)-acetoin | intracellular | 4.1.1.5 | budA or budA | -
Itaconate:CoA ligase (ADP-forming) | CoA + itaconate(2-) + ATP ⇌ itaconyl-CoA(5-) + ADP + phosphate | intracellular | 6.2.1.5 | sucC or sucD | -

Genes: leuC, leuD, leuB, ilvB, SAMSHR1132_RS09980, alsS, budA, sucC, sucD

Subsystem: C5-Branched dibasic acid metabolism